Cardiolipin Biosynthesis CL(16:0/16:1(9Z)/22:5(4Z,7Z,10Z,13Z,16Z)/22:6(4Z,7Z,10Z,13Z,16Z,19Z)) (SMP0301782)

Organism: Mus musculus
Category: Metabolite Pathway / Metabolic

Summary
Cardiolipin (CL) is an important component of the inner mitochondrial membrane where it constitutes about 20% of the total lipid composition. It is essential for the optimal function of numerous enzymes that are involved in mitochondrial energy metabolism (Wikipedia). Cardiolipin biosynthesis occurs mainly in the mitochondria, but there also exists an alternative synthesis route for CDP-diacylglycerol that takes place in the endoplasmic reticulum. This second route may supplement this pathway. All membrane-localized enzymes are coloured dark green in the image. First, dihydroxyacetone phosphate (or glycerone phosphate) from glycolysis is used by the cytosolic enzyme glycerol-3-phosphate dehydrogenase [NAD(+)] to synthesize sn-glycerol 3-phosphate. Second, the mitochondrial outer membrane enzyme glycerol-3-phosphate acyltransferase esterifies an acyl-group to the sn-1 position of sn-glycerol 3-phosphate to form 1-acyl-sn-glycerol 3-phosphate (lysophosphatidic acid or LPA). Third, the enzyme 1-acyl-sn-glycerol-3-phosphate acyltransferase converts LPA into phosphatidic acid (PA or 1,2-diacyl-sn-glycerol 3-phosphate) by esterifying an acyl-group to the sn-2 position of the glycerol backbone. PA is then transferred to the inner mitochondrial membrane to continue cardiolipin synthesis. Fourth, magnesium-dependent phosphatidate cytidylyltransferase catalyzes the conversion of PA into CDP-diacylglycerol. Fifth, CDP-diacylglycerol--glycerol-3-phosphate 3-phosphatidyltransferase synthesizes phosphatidylglycerophosphate (PGP). Sixth, phosphatidylglycerophosphatase and protein-tyrosine phosphatase dephosphorylates PGP to form phosphatidylglycerol (PG). Last, cardiolipin synthase catalyzes the synthesis of cardiolipin by transferring a phosphatidyl group from a second CDP-diacylglycerol to PG. It requires a divalent metal cation cofactor.

Reactions among these elements
1. Dihydroxyacetone phosphate + NADH => Glycerol 3-phosphate + NAD; catalysed by Glycerol-3-phosphate dehydrogenase [NAD(+)], cytoplasmic (Gpd1)

Proteins
Glycerol-3-phosphate dehydrogenase [NAD(+)], cytoplasmic (Gpd1, P13707); Glycerol-3-phosphate dehydrogenase [NAD(+)], cytoplasmic (Gpd1, Q5DTS5); 1-Acyl-sn-glycerol-3-phosphate acyltransferase epsilon (Agpat5, Q9D1E8); 1-acyl-sn-glycerol-3-phosphate acyltransferase epsilon (Agpat5, Q8CGN6); Phosphatidate cytidylyltransferase 2 (Cds2, Q99L43); Phosphatidate cytidylyltransferase 2 (Cds2, Q6NSU1); CDP-diacylglycerol--glycerol-3-phosphate 3-phosphatidyltransferase, mitochondrial (Pgs1, Q8BHF7); CDP-diacylglycerol--glycerol-3-phosphate 3-phosphatidyltransferase, mitochondrial (Pgs1, Q8R4R7); Phosphatidylglycerophosphatase and protein-tyrosine phosphatase 1 (Ptpmt1, Q66GT5); Phosphatidylglycerophosphatase and protein-tyrosine phosphatase 1 (Ptpmt1, Q9D622); Glycerol-3-phosphate acyltransferase; Cardiolipin synthase

Genes in the diagram
Gpam, Crls1

Metabolites
CDP-DG(14:0/14:0); CDP-DG(16:0/14:0); Coenzyme A; Cytidine monophosphate; Cytidine triphosphate; Dihydroxyacetone phosphate; Glycerol 3-phosphate; Hydrogen Ion; LysoPA(16:0/0:0); NAD; NADH; Oleoyl-CoA; PA(16:0/14:0); PG(16:0/16:0); PGP(16:0/14:0); Phosphate; Pyrophosphate; Tetradecanoyl-CoA ; Water

References
PMID 3027100, PMID 3755721, PMID 3015943, PMID 1721057, PMID 16682971, PMID 16141072